Gut microbiome atlas model msp_0180: Pyruvate metabolism
Organism: Blautia coccoides == Blautia producta (metagenomic species pangenome msp_0180)
11 reactions.
The model file names no subsystems; reactions are grouped by the subsystem or pathway that their identifiers have in BiGG, VMH, KEGG or MetaCyc, so a group may be only a fragment of its pathway.

- PPi + AMP + Phosphoenolpyruvate → ATP + Phosphate + Pyruvate + H+ in the cytosol. ATP:pyruvate,orthophosphate phosphotransferase (EC 2.7.9.1), no gene assigned.
- O2 + Phosphate + Pyruvate + 2 H+ → CO2 + H2O2 + Acetylphosphate in the cytosol. Pyruvate:oxygen 2-oxidoreductase (phosphorylating) (EC 1.2.3.3), no gene assigned.
- CoA + Pyruvate → Acetyl-CoA + Formate in the cytosol. Acetyl-CoA:formate C-acetyltransferase (EC 2.3.1.54), no gene assigned.
- NAD + L-Malate ⇌ NADH + CO2 + Pyruvate in the cytosol. (S)-Malate:NADP+ oxidoreductase(oxaloacetate-decarboxylating) (EC 1.1.1.38, 1.1.1.39, 1.1.1.40, 4.1.1.3), no gene assigned.
- NADP + L-Malate ⇌ NADPH + CO2 + Pyruvate in the cytosol. (S)-Malate:NADP+ oxidoreductase(oxaloacetate-decarboxylating) (EC 1.1.1.38, 1.1.1.39, 1.1.1.40, 4.1.1.3), no gene assigned.
- NADH + Pyruvate + H+ → NAD + D-Lactate in the cytosol. (R)-Lactate:NAD+ oxidoreductase (EC 1.1.1.28), no gene assigned.
- Oxaloacetate + H+ → CO2 + Pyruvate in the cytosol. Oxaloacetate carboxy-lyase (EC 4.1.1.3), no gene assigned.
- H2O + (R)-S-Lactoylglutathione → GSH + H+ + D-Lactate in the cytosol. S-(2-Hydroxyacyl)glutathione hydrolase (EC 3.1.2.6), no gene assigned.
- Phosphoenolpyruvate + NDP → Pyruvate + NTP in the cytosol. NTP:pyruvate O2-phosphotransferase (EC 2.7.1.40), no gene assigned.
- (R)-S-Lactoylglutathione → GSH + 2-Oxopropanal in the cytosol. (R)-S-Lactoylglutathione methylglyoxal-lyase (isomerizing) (EC 4.4.1.5), no gene assigned.
- NADH + H+ + 2-Oxopropanal → NAD + D-Lactaldehyde in the cytosol. (R)-Lactaldehyde:NAD+ oxidoreductase (EC 1.1.1.78, 1.1.1.79, 1.1.1.21), no gene assigned.